Glyoxylate and dicarboxylate metabolism in Eubacterium siraeum DSM 15702
Subsystem of AGORA2 Eubacterium siraeum DSM 15702, a genome-scale metabolic model of Eubacterium siraeum DSM 15702, version 2.01. It holds 3 reactions and 5 genes.

1. lacaldehyde reductase (S-propane-1,2-diol forming) (LCARS), EC 1.1.1.77
   H+ + (S)-lactaldehyde + NADH ⇌ (S)-propane-1,2-diol + NAD+  (cytosol)
   Genes: 428128.7.peg.1222
   Rhea 15936; KEGG R02258; MetaNetX MNXR95714

2. Phosphoglycolate Phosphatase (PGLYCP), EC 3.1.3.18
   2-phosphonatoglycolate(3-) + H2O → glycolate + phosphate  (cytosol)
   Genes: 428128.7.peg.1066 and 428128.7.peg.266
   MetaNetX MNXR4193

3. L(+)-tartrate dehydratase (TARTD), EC 4.2.1.32
   L-tartrate → H2O + Oxaloacetate  (cytosol)
   Genes: 428128.7.peg.1590 or 428128.7.peg.866
   MetaNetX MNXR8544